modelPP_EST (edkerk/pcSecYeastSpecies): Reactions with no subsystem (part 109 of 129)
Organism: Komagataella phaffii GS115
18090 reactions and 849 genes.

reaction | equation | compartment | EC | gene rule | PMID
r_PAS_chr4_0652_peptide_translation | 1034 H2O + 517 ATP + 517 GTP + 8 L-Tyrosyl-tRNA(Tyr) + 14 L-Alanyl-tRNA(Ala) + 7 L-Arginyl-tRNA(Arg) + 11 L-Asparaginyl-tRNA(Asn) + L-Cysteinyl-tRNA(Cys) + 7 L-Glutaminyl-tRNA(Gln) + 16 Glycyl-tRNA(Gly) + 6 L-Histidyl-tRNA(His) + 18 L-Isoleucyl-tRNA(Ile) + 39 L-Leucyl-tRNA(Leu) + 13 L-Lysine-tRNA (Lys) + 6 L-Methionyl-tRNA (Met) + 19 L-Phenylalanyl-tRNA(Phe) + 14 L-Prolyl-tRNA(Pro) + 23 L-Seryl-tRNA(Ser) + 17 L-Threonyl-tRNA(Thr) + 4 L-Tryptophanyl-tRNA(Trp) + 19 L-Valyl-tRNA(Val) + 10 L-Aspartyl-tRNA(Asp) + 6 L-Glutamyl-tRNA(Glu) → 1034 H+ + 1034 Phosphate + 517 ADP + 517 GDP + 8 tRNA(Tyr) + 14 tRNA(Ala) + 7 tRNA(Arg) + 11 tRNA(Asn) + tRNA(Cys) + 7 tRNA(Gln) + 16 tRNA(Gly) + 6 tRNA(His) + 18 tRNA(Ile) + 39 tRNA(Leu) + 13 tRNA(Lys) + 6 tRNA(Met) + 19 tRNA(Phe) + 14 tRNA(Pro) + 23 tRNA(Ser) + 17 tRNA(Thr) + 4 tRNA(Trp) + 19 tRNA(Val) + 10 tRNA(Asp) + 6 tRNA (Glu) + PAS_chr4_0652_peptide | cytoplasm | - | - | -
r_PAS_chr4_0662_peptide_translation | 5066 H2O + 2533 ATP + 2533 GTP + 50 L-Tyrosyl-tRNA(Tyr) + 78 L-Alanyl-tRNA(Ala) + 59 L-Arginyl-tRNA(Arg) + 71 L-Asparaginyl-tRNA(Asn) + 15 L-Cysteinyl-tRNA(Cys) + 50 L-Glutaminyl-tRNA(Gln) + 70 Glycyl-tRNA(Gly) + 23 L-Histidyl-tRNA(His) + 95 L-Isoleucyl-tRNA(Ile) + 131 L-Leucyl-tRNA(Leu) + 69 L-Lysine-tRNA (Lys) + 27 L-Methionyl-tRNA (Met) + 67 L-Phenylalanyl-tRNA(Phe) + 44 L-Prolyl-tRNA(Pro) + 94 L-Seryl-tRNA(Ser) + 77 L-Threonyl-tRNA(Thr) + 17 L-Tryptophanyl-tRNA(Trp) + 80 L-Valyl-tRNA(Val) + 80 L-Aspartyl-tRNA(Asp) + 69 L-Glutamyl-tRNA(Glu) → 5066 H+ + 5066 Phosphate + 2533 ADP + 2533 GDP + 50 tRNA(Tyr) + 78 tRNA(Ala) + 59 tRNA(Arg) + 71 tRNA(Asn) + 15 tRNA(Cys) + 50 tRNA(Gln) + 70 tRNA(Gly) + 23 tRNA(His) + 95 tRNA(Ile) + 131 tRNA(Leu) + 69 tRNA(Lys) + 27 tRNA(Met) + 67 tRNA(Phe) + 44 tRNA(Pro) + 94 tRNA(Ser) + 77 tRNA(Thr) + 17 tRNA(Trp) + 80 tRNA(Val) + 80 tRNA(Asp) + 69 tRNA (Glu) + PAS_chr4_0662_peptide | cytoplasm | - | - | -
r_PAS_chr4_0664_peptide_translation | 1290 H2O + 645 ATP + 645 GTP + 13 L-Tyrosyl-tRNA(Tyr) + 17 L-Alanyl-tRNA(Ala) + 14 L-Arginyl-tRNA(Arg) + 16 L-Asparaginyl-tRNA(Asn) + 8 L-Cysteinyl-tRNA(Cys) + 11 L-Glutaminyl-tRNA(Gln) + 25 Glycyl-tRNA(Gly) + 4 L-Histidyl-tRNA(His) + 25 L-Isoleucyl-tRNA(Ile) + 33 L-Leucyl-tRNA(Leu) + 20 L-Lysine-tRNA (Lys) + 5 L-Methionyl-tRNA (Met) + 7 L-Phenylalanyl-tRNA(Phe) + 10 L-Prolyl-tRNA(Pro) + 28 L-Seryl-tRNA(Ser) + 19 L-Threonyl-tRNA(Thr) + 4 L-Tryptophanyl-tRNA(Trp) + 19 L-Valyl-tRNA(Val) + 22 L-Aspartyl-tRNA(Asp) + 22 L-Glutamyl-tRNA(Glu) → 1290 H+ + 1290 Phosphate + 645 ADP + 645 GDP + 13 tRNA(Tyr) + 17 tRNA(Ala) + 14 tRNA(Arg) + 16 tRNA(Asn) + 8 tRNA(Cys) + 11 tRNA(Gln) + 25 tRNA(Gly) + 4 tRNA(His) + 25 tRNA(Ile) + 33 tRNA(Leu) + 20 tRNA(Lys) + 5 tRNA(Met) + 7 tRNA(Phe) + 10 tRNA(Pro) + 28 tRNA(Ser) + 19 tRNA(Thr) + 4 tRNA(Trp) + 19 tRNA(Val) + 22 tRNA(Asp) + 22 tRNA (Glu) + PAS_chr4_0664_peptide | cytoplasm | - | - | -
r_PAS_chr4_0665_peptide_translation | 1798 H2O + 899 ATP + 899 GTP + 10 L-Tyrosyl-tRNA(Tyr) + 35 L-Alanyl-tRNA(Ala) + 16 L-Arginyl-tRNA(Arg) + 29 L-Asparaginyl-tRNA(Asn) + 8 L-Cysteinyl-tRNA(Cys) + 9 L-Glutaminyl-tRNA(Gln) + 26 Glycyl-tRNA(Gly) + 9 L-Histidyl-tRNA(His) + 36 L-Isoleucyl-tRNA(Ile) + 51 L-Leucyl-tRNA(Leu) + 37 L-Lysine-tRNA (Lys) + 5 L-Methionyl-tRNA (Met) + 13 L-Phenylalanyl-tRNA(Phe) + 12 L-Prolyl-tRNA(Pro) + 31 L-Seryl-tRNA(Ser) + 24 L-Threonyl-tRNA(Thr) + L-Tryptophanyl-tRNA(Trp) + 33 L-Valyl-tRNA(Val) + 37 L-Aspartyl-tRNA(Asp) + 27 L-Glutamyl-tRNA(Glu) → 1798 H+ + 1798 Phosphate + 899 ADP + 899 GDP + 10 tRNA(Tyr) + 35 tRNA(Ala) + 16 tRNA(Arg) + 29 tRNA(Asn) + 8 tRNA(Cys) + 9 tRNA(Gln) + 26 tRNA(Gly) + 9 tRNA(His) + 36 tRNA(Ile) + 51 tRNA(Leu) + 37 tRNA(Lys) + 5 tRNA(Met) + 13 tRNA(Phe) + 12 tRNA(Pro) + 31 tRNA(Ser) + 24 tRNA(Thr) + tRNA(Trp) + 33 tRNA(Val) + 37 tRNA(Asp) + 27 tRNA (Glu) + PAS_chr4_0665_peptide | cytoplasm | - | - | -
r_PAS_chr4_0674_peptide_translation | 494 H2O + 247 ATP + 247 GTP + 2 L-Tyrosyl-tRNA(Tyr) + 6 L-Alanyl-tRNA(Ala) + 9 L-Arginyl-tRNA(Arg) + 4 L-Asparaginyl-tRNA(Asn) + 4 L-Glutaminyl-tRNA(Gln) + 7 Glycyl-tRNA(Gly) + 2 L-Histidyl-tRNA(His) + 11 L-Isoleucyl-tRNA(Ile) + 9 L-Leucyl-tRNA(Leu) + 8 L-Lysine-tRNA (Lys) + 3 L-Methionyl-tRNA (Met) + 6 L-Phenylalanyl-tRNA(Phe) + 6 L-Prolyl-tRNA(Pro) + 5 L-Seryl-tRNA(Ser) + 8 L-Threonyl-tRNA(Thr) + 10 L-Valyl-tRNA(Val) + 12 L-Aspartyl-tRNA(Asp) + 11 L-Glutamyl-tRNA(Glu) → 494 H+ + 494 Phosphate + 247 ADP + 247 GDP + 2 tRNA(Tyr) + 6 tRNA(Ala) + 9 tRNA(Arg) + 4 tRNA(Asn) + 4 tRNA(Gln) + 7 tRNA(Gly) + 2 tRNA(His) + 11 tRNA(Ile) + 9 tRNA(Leu) + 8 tRNA(Lys) + 3 tRNA(Met) + 6 tRNA(Phe) + 6 tRNA(Pro) + 5 tRNA(Ser) + 8 tRNA(Thr) + 10 tRNA(Val) + 12 tRNA(Asp) + 11 tRNA (Glu) + PAS_chr4_0674_peptide | cytoplasm | - | - | -
r_PAS_chr4_0677_peptide_translation | 1890 H2O + 945 ATP + 945 GTP + 20 L-Tyrosyl-tRNA(Tyr) + 50 L-Alanyl-tRNA(Ala) + 16 L-Arginyl-tRNA(Arg) + 22 L-Asparaginyl-tRNA(Asn) + 4 L-Cysteinyl-tRNA(Cys) + 12 L-Glutaminyl-tRNA(Gln) + 32 Glycyl-tRNA(Gly) + 10 L-Histidyl-tRNA(His) + 29 L-Isoleucyl-tRNA(Ile) + 37 L-Leucyl-tRNA(Leu) + 35 L-Lysine-tRNA (Lys) + 9 L-Methionyl-tRNA (Met) + 23 L-Phenylalanyl-tRNA(Phe) + 27 L-Prolyl-tRNA(Pro) + 35 L-Seryl-tRNA(Ser) + 23 L-Threonyl-tRNA(Thr) + 6 L-Tryptophanyl-tRNA(Trp) + 24 L-Valyl-tRNA(Val) + 28 L-Aspartyl-tRNA(Asp) + 30 L-Glutamyl-tRNA(Glu) → 1890 H+ + 1890 Phosphate + 945 ADP + 945 GDP + 20 tRNA(Tyr) + 50 tRNA(Ala) + 16 tRNA(Arg) + 22 tRNA(Asn) + 4 tRNA(Cys) + 12 tRNA(Gln) + 32 tRNA(Gly) + 10 tRNA(His) + 29 tRNA(Ile) + 37 tRNA(Leu) + 35 tRNA(Lys) + 9 tRNA(Met) + 23 tRNA(Phe) + 27 tRNA(Pro) + 35 tRNA(Ser) + 23 tRNA(Thr) + 6 tRNA(Trp) + 24 tRNA(Val) + 28 tRNA(Asp) + 30 tRNA (Glu) + PAS_chr4_0677_peptide | cytoplasm | - | - | -
r_PAS_chr4_0684_peptide_translation | 1310 H2O + 655 ATP + 655 GTP + 9 L-Tyrosyl-tRNA(Tyr) + 33 L-Alanyl-tRNA(Ala) + 14 L-Arginyl-tRNA(Arg) + 7 L-Asparaginyl-tRNA(Asn) + 4 L-Cysteinyl-tRNA(Cys) + 5 L-Glutaminyl-tRNA(Gln) + 30 Glycyl-tRNA(Gly) + 9 L-Histidyl-tRNA(His) + 21 L-Isoleucyl-tRNA(Ile) + 29 L-Leucyl-tRNA(Leu) + 20 L-Lysine-tRNA (Lys) + 6 L-Methionyl-tRNA (Met) + 9 L-Phenylalanyl-tRNA(Phe) + 20 L-Prolyl-tRNA(Pro) + 18 L-Seryl-tRNA(Ser) + 20 L-Threonyl-tRNA(Thr) + 4 L-Tryptophanyl-tRNA(Trp) + 25 L-Valyl-tRNA(Val) + 21 L-Aspartyl-tRNA(Asp) + 23 L-Glutamyl-tRNA(Glu) → 1310 H+ + 1310 Phosphate + 655 ADP + 655 GDP + 9 tRNA(Tyr) + 33 tRNA(Ala) + 14 tRNA(Arg) + 7 tRNA(Asn) + 4 tRNA(Cys) + 5 tRNA(Gln) + 30 tRNA(Gly) + 9 tRNA(His) + 21 tRNA(Ile) + 29 tRNA(Leu) + 20 tRNA(Lys) + 6 tRNA(Met) + 9 tRNA(Phe) + 20 tRNA(Pro) + 18 tRNA(Ser) + 20 tRNA(Thr) + 4 tRNA(Trp) + 25 tRNA(Val) + 21 tRNA(Asp) + 23 tRNA (Glu) + PAS_chr4_0684_peptide | cytoplasm | - | - | -
r_PAS_chr4_0688_peptide_translation | 1294 H2O + 647 ATP + 647 GTP + 11 L-Tyrosyl-tRNA(Tyr) + 28 L-Alanyl-tRNA(Ala) + 19 L-Arginyl-tRNA(Arg) + 10 L-Asparaginyl-tRNA(Asn) + 3 L-Cysteinyl-tRNA(Cys) + 15 L-Glutaminyl-tRNA(Gln) + 28 Glycyl-tRNA(Gly) + 4 L-Histidyl-tRNA(His) + 20 L-Isoleucyl-tRNA(Ile) + 34 L-Leucyl-tRNA(Leu) + 22 L-Lysine-tRNA (Lys) + 11 L-Methionyl-tRNA (Met) + 8 L-Phenylalanyl-tRNA(Phe) + 16 L-Prolyl-tRNA(Pro) + 15 L-Seryl-tRNA(Ser) + 24 L-Threonyl-tRNA(Thr) + L-Tryptophanyl-tRNA(Trp) + 26 L-Valyl-tRNA(Val) + 9 L-Aspartyl-tRNA(Asp) + 19 L-Glutamyl-tRNA(Glu) → 1294 H+ + 1294 Phosphate + 647 ADP + 647 GDP + 11 tRNA(Tyr) + 28 tRNA(Ala) + 19 tRNA(Arg) + 10 tRNA(Asn) + 3 tRNA(Cys) + 15 tRNA(Gln) + 28 tRNA(Gly) + 4 tRNA(His) + 20 tRNA(Ile) + 34 tRNA(Leu) + 22 tRNA(Lys) + 11 tRNA(Met) + 8 tRNA(Phe) + 16 tRNA(Pro) + 15 tRNA(Ser) + 24 tRNA(Thr) + tRNA(Trp) + 26 tRNA(Val) + 9 tRNA(Asp) + 19 tRNA (Glu) + PAS_chr4_0688_peptide | cytoplasm | - | - | -
r_PAS_chr4_0691_peptide_translation | 2190 H2O + 1095 ATP + 1095 GTP + 21 L-Tyrosyl-tRNA(Tyr) + 17 L-Alanyl-tRNA(Ala) + 19 L-Arginyl-tRNA(Arg) + 32 L-Asparaginyl-tRNA(Asn) + 4 L-Cysteinyl-tRNA(Cys) + 26 L-Glutaminyl-tRNA(Gln) + 28 Glycyl-tRNA(Gly) + 17 L-Histidyl-tRNA(His) + 37 L-Isoleucyl-tRNA(Ile) + 46 L-Leucyl-tRNA(Leu) + 40 L-Lysine-tRNA (Lys) + 13 L-Methionyl-tRNA (Met) + 33 L-Phenylalanyl-tRNA(Phe) + 30 L-Prolyl-tRNA(Pro) + 54 L-Seryl-tRNA(Ser) + 30 L-Threonyl-tRNA(Thr) + 7 L-Tryptophanyl-tRNA(Trp) + 24 L-Valyl-tRNA(Val) + 38 L-Aspartyl-tRNA(Asp) + 31 L-Glutamyl-tRNA(Glu) → 2190 H+ + 2190 Phosphate + 1095 ADP + 1095 GDP + 21 tRNA(Tyr) + 17 tRNA(Ala) + 19 tRNA(Arg) + 32 tRNA(Asn) + 4 tRNA(Cys) + 26 tRNA(Gln) + 28 tRNA(Gly) + 17 tRNA(His) + 37 tRNA(Ile) + 46 tRNA(Leu) + 40 tRNA(Lys) + 13 tRNA(Met) + 33 tRNA(Phe) + 30 tRNA(Pro) + 54 tRNA(Ser) + 30 tRNA(Thr) + 7 tRNA(Trp) + 24 tRNA(Val) + 38 tRNA(Asp) + 31 tRNA (Glu) + PAS_chr4_0691_peptide | cytoplasm | - | - | -
r_PAS_chr4_0692_peptide_translation | 1686 H2O + 843 ATP + 843 GTP + 15 L-Tyrosyl-tRNA(Tyr) + 23 L-Alanyl-tRNA(Ala) + 19 L-Arginyl-tRNA(Arg) + 18 L-Asparaginyl-tRNA(Asn) + 6 L-Cysteinyl-tRNA(Cys) + 15 L-Glutaminyl-tRNA(Gln) + 35 Glycyl-tRNA(Gly) + 12 L-Histidyl-tRNA(His) + 34 L-Isoleucyl-tRNA(Ile) + 37 L-Leucyl-tRNA(Leu) + 24 L-Lysine-tRNA (Lys) + 5 L-Methionyl-tRNA (Met) + 20 L-Phenylalanyl-tRNA(Phe) + 15 L-Prolyl-tRNA(Pro) + 30 L-Seryl-tRNA(Ser) + 20 L-Threonyl-tRNA(Thr) + 16 L-Tryptophanyl-tRNA(Trp) + 23 L-Valyl-tRNA(Val) + 25 L-Aspartyl-tRNA(Asp) + 29 L-Glutamyl-tRNA(Glu) → 1686 H+ + 1686 Phosphate + 843 ADP + 843 GDP + 15 tRNA(Tyr) + 23 tRNA(Ala) + 19 tRNA(Arg) + 18 tRNA(Asn) + 6 tRNA(Cys) + 15 tRNA(Gln) + 35 tRNA(Gly) + 12 tRNA(His) + 34 tRNA(Ile) + 37 tRNA(Leu) + 24 tRNA(Lys) + 5 tRNA(Met) + 20 tRNA(Phe) + 15 tRNA(Pro) + 30 tRNA(Ser) + 20 tRNA(Thr) + 16 tRNA(Trp) + 23 tRNA(Val) + 25 tRNA(Asp) + 29 tRNA (Glu) + PAS_chr4_0692_peptide | cytoplasm | - | - | -
r_PAS_chr4_0697_peptide_translation | 1274 H2O + 637 ATP + 637 GTP + 12 L-Tyrosyl-tRNA(Tyr) + 16 L-Alanyl-tRNA(Ala) + 7 L-Arginyl-tRNA(Arg) + 20 L-Asparaginyl-tRNA(Asn) + 3 L-Cysteinyl-tRNA(Cys) + 14 L-Glutaminyl-tRNA(Gln) + 18 Glycyl-tRNA(Gly) + 9 L-Histidyl-tRNA(His) + 28 L-Isoleucyl-tRNA(Ile) + 32 L-Leucyl-tRNA(Leu) + 26 L-Lysine-tRNA (Lys) + 6 L-Methionyl-tRNA (Met) + 12 L-Phenylalanyl-tRNA(Phe) + 8 L-Prolyl-tRNA(Pro) + 24 L-Seryl-tRNA(Ser) + 16 L-Threonyl-tRNA(Thr) + 4 L-Tryptophanyl-tRNA(Trp) + 17 L-Valyl-tRNA(Val) + 20 L-Aspartyl-tRNA(Asp) + 26 L-Glutamyl-tRNA(Glu) → 1274 H+ + 1274 Phosphate + 637 ADP + 637 GDP + 12 tRNA(Tyr) + 16 tRNA(Ala) + 7 tRNA(Arg) + 20 tRNA(Asn) + 3 tRNA(Cys) + 14 tRNA(Gln) + 18 tRNA(Gly) + 9 tRNA(His) + 28 tRNA(Ile) + 32 tRNA(Leu) + 26 tRNA(Lys) + 6 tRNA(Met) + 12 tRNA(Phe) + 8 tRNA(Pro) + 24 tRNA(Ser) + 16 tRNA(Thr) + 4 tRNA(Trp) + 17 tRNA(Val) + 20 tRNA(Asp) + 26 tRNA (Glu) + PAS_chr4_0697_peptide | cytoplasm | - | - | -
r_PAS_chr4_0700_peptide_translation | 3454 H2O + 1727 ATP + 1727 GTP + 23 L-Tyrosyl-tRNA(Tyr) + 27 L-Alanyl-tRNA(Ala) + 33 L-Arginyl-tRNA(Arg) + 73 L-Asparaginyl-tRNA(Asn) + 12 L-Cysteinyl-tRNA(Cys) + 33 L-Glutaminyl-tRNA(Gln) + 31 Glycyl-tRNA(Gly) + 19 L-Histidyl-tRNA(His) + 67 L-Isoleucyl-tRNA(Ile) + 90 L-Leucyl-tRNA(Leu) + 70 L-Lysine-tRNA (Lys) + 13 L-Methionyl-tRNA (Met) + 46 L-Phenylalanyl-tRNA(Phe) + 36 L-Prolyl-tRNA(Pro) + 91 L-Seryl-tRNA(Ser) + 56 L-Threonyl-tRNA(Thr) + 9 L-Tryptophanyl-tRNA(Trp) + 43 L-Valyl-tRNA(Val) + 41 L-Aspartyl-tRNA(Asp) + 50 L-Glutamyl-tRNA(Glu) → 3454 H+ + 3454 Phosphate + 1727 ADP + 1727 GDP + 23 tRNA(Tyr) + 27 tRNA(Ala) + 33 tRNA(Arg) + 73 tRNA(Asn) + 12 tRNA(Cys) + 33 tRNA(Gln) + 31 tRNA(Gly) + 19 tRNA(His) + 67 tRNA(Ile) + 90 tRNA(Leu) + 70 tRNA(Lys) + 13 tRNA(Met) + 46 tRNA(Phe) + 36 tRNA(Pro) + 91 tRNA(Ser) + 56 tRNA(Thr) + 9 tRNA(Trp) + 43 tRNA(Val) + 41 tRNA(Asp) + 50 tRNA (Glu) + PAS_chr4_0700_peptide | cytoplasm | - | - | -
r_PAS_chr4_0703_peptide_translation | 2250 H2O + 1125 ATP + 1125 GTP + 25 L-Tyrosyl-tRNA(Tyr) + 42 L-Alanyl-tRNA(Ala) + 22 L-Arginyl-tRNA(Arg) + 22 L-Asparaginyl-tRNA(Asn) + 7 L-Cysteinyl-tRNA(Cys) + 13 L-Glutaminyl-tRNA(Gln) + 52 Glycyl-tRNA(Gly) + 8 L-Histidyl-tRNA(His) + 29 L-Isoleucyl-tRNA(Ile) + 49 L-Leucyl-tRNA(Leu) + 40 L-Lysine-tRNA (Lys) + 6 L-Methionyl-tRNA (Met) + 26 L-Phenylalanyl-tRNA(Phe) + 26 L-Prolyl-tRNA(Pro) + 40 L-Seryl-tRNA(Ser) + 35 L-Threonyl-tRNA(Thr) + 3 L-Tryptophanyl-tRNA(Trp) + 43 L-Valyl-tRNA(Val) + 36 L-Aspartyl-tRNA(Asp) + 38 L-Glutamyl-tRNA(Glu) → 2250 H+ + 2250 Phosphate + 1125 ADP + 1125 GDP + 25 tRNA(Tyr) + 42 tRNA(Ala) + 22 tRNA(Arg) + 22 tRNA(Asn) + 7 tRNA(Cys) + 13 tRNA(Gln) + 52 tRNA(Gly) + 8 tRNA(His) + 29 tRNA(Ile) + 49 tRNA(Leu) + 40 tRNA(Lys) + 6 tRNA(Met) + 26 tRNA(Phe) + 26 tRNA(Pro) + 40 tRNA(Ser) + 35 tRNA(Thr) + 3 tRNA(Trp) + 43 tRNA(Val) + 36 tRNA(Asp) + 38 tRNA (Glu) + PAS_chr4_0703_peptide | cytoplasm | - | - | -
r_PAS_chr4_0705_peptide_translation | 1974 H2O + 987 ATP + 987 GTP + 20 L-Tyrosyl-tRNA(Tyr) + 21 L-Alanyl-tRNA(Ala) + 24 L-Arginyl-tRNA(Arg) + 31 L-Asparaginyl-tRNA(Asn) + 7 L-Cysteinyl-tRNA(Cys) + 20 L-Glutaminyl-tRNA(Gln) + 22 Glycyl-tRNA(Gly) + 8 L-Histidyl-tRNA(His) + 38 L-Isoleucyl-tRNA(Ile) + 52 L-Leucyl-tRNA(Leu) + 39 L-Lysine-tRNA (Lys) + 11 L-Methionyl-tRNA (Met) + 17 L-Phenylalanyl-tRNA(Phe) + 23 L-Prolyl-tRNA(Pro) + 36 L-Seryl-tRNA(Ser) + 28 L-Threonyl-tRNA(Thr) + 2 L-Tryptophanyl-tRNA(Trp) + 29 L-Valyl-tRNA(Val) + 35 L-Aspartyl-tRNA(Asp) + 30 L-Glutamyl-tRNA(Glu) → 1974 H+ + 1974 Phosphate + 987 ADP + 987 GDP + 20 tRNA(Tyr) + 21 tRNA(Ala) + 24 tRNA(Arg) + 31 tRNA(Asn) + 7 tRNA(Cys) + 20 tRNA(Gln) + 22 tRNA(Gly) + 8 tRNA(His) + 38 tRNA(Ile) + 52 tRNA(Leu) + 39 tRNA(Lys) + 11 tRNA(Met) + 17 tRNA(Phe) + 23 tRNA(Pro) + 36 tRNA(Ser) + 28 tRNA(Thr) + 2 tRNA(Trp) + 29 tRNA(Val) + 35 tRNA(Asp) + 30 tRNA (Glu) + PAS_chr4_0705_peptide | cytoplasm | - | - | -
r_PAS_chr4_0709_peptide_translation | 4294 H2O + 2147 ATP + 2147 GTP + 49 L-Tyrosyl-tRNA(Tyr) + 56 L-Alanyl-tRNA(Ala) + 55 L-Arginyl-tRNA(Arg) + 45 L-Asparaginyl-tRNA(Asn) + 8 L-Cysteinyl-tRNA(Cys) + 28 L-Glutaminyl-tRNA(Gln) + 58 Glycyl-tRNA(Gly) + 18 L-Histidyl-tRNA(His) + 73 L-Isoleucyl-tRNA(Ile) + 97 L-Leucyl-tRNA(Leu) + 90 L-Lysine-tRNA (Lys) + 19 L-Methionyl-tRNA (Met) + 45 L-Phenylalanyl-tRNA(Phe) + 51 L-Prolyl-tRNA(Pro) + 59 L-Seryl-tRNA(Ser) + 62 L-Threonyl-tRNA(Thr) + 23 L-Tryptophanyl-tRNA(Trp) + 82 L-Valyl-tRNA(Val) + 76 L-Aspartyl-tRNA(Asp) + 79 L-Glutamyl-tRNA(Glu) → 4294 H+ + 4294 Phosphate + 2147 ADP + 2147 GDP + 49 tRNA(Tyr) + 56 tRNA(Ala) + 55 tRNA(Arg) + 45 tRNA(Asn) + 8 tRNA(Cys) + 28 tRNA(Gln) + 58 tRNA(Gly) + 18 tRNA(His) + 73 tRNA(Ile) + 97 tRNA(Leu) + 90 tRNA(Lys) + 19 tRNA(Met) + 45 tRNA(Phe) + 51 tRNA(Pro) + 59 tRNA(Ser) + 62 tRNA(Thr) + 23 tRNA(Trp) + 82 tRNA(Val) + 76 tRNA(Asp) + 79 tRNA (Glu) + PAS_chr4_0709_peptide | cytoplasm | - | - | -
r_PAS_chr4_0712_peptide_translation | 1866 H2O + 933 ATP + 933 GTP + 24 L-Tyrosyl-tRNA(Tyr) + 31 L-Alanyl-tRNA(Ala) + 13 L-Arginyl-tRNA(Arg) + 18 L-Asparaginyl-tRNA(Asn) + 4 L-Cysteinyl-tRNA(Cys) + 18 L-Glutaminyl-tRNA(Gln) + 18 Glycyl-tRNA(Gly) + 9 L-Histidyl-tRNA(His) + 42 L-Isoleucyl-tRNA(Ile) + 72 L-Leucyl-tRNA(Leu) + 18 L-Lysine-tRNA (Lys) + 6 L-Methionyl-tRNA (Met) + 38 L-Phenylalanyl-tRNA(Phe) + 24 L-Prolyl-tRNA(Pro) + 36 L-Seryl-tRNA(Ser) + 21 L-Threonyl-tRNA(Thr) + 9 L-Tryptophanyl-tRNA(Trp) + 34 L-Valyl-tRNA(Val) + 19 L-Aspartyl-tRNA(Asp) + 12 L-Glutamyl-tRNA(Glu) → 1866 H+ + 1866 Phosphate + 933 ADP + 933 GDP + 24 tRNA(Tyr) + 31 tRNA(Ala) + 13 tRNA(Arg) + 18 tRNA(Asn) + 4 tRNA(Cys) + 18 tRNA(Gln) + 18 tRNA(Gly) + 9 tRNA(His) + 42 tRNA(Ile) + 72 tRNA(Leu) + 18 tRNA(Lys) + 6 tRNA(Met) + 38 tRNA(Phe) + 24 tRNA(Pro) + 36 tRNA(Ser) + 21 tRNA(Thr) + 9 tRNA(Trp) + 34 tRNA(Val) + 19 tRNA(Asp) + 12 tRNA (Glu) + PAS_chr4_0712_peptide | cytoplasm | - | - | -
r_PAS_chr4_0730_peptide_translation | 942 H2O + 471 ATP + 471 GTP + 7 L-Tyrosyl-tRNA(Tyr) + 11 L-Alanyl-tRNA(Ala) + 7 L-Arginyl-tRNA(Arg) + 14 L-Asparaginyl-tRNA(Asn) + 5 L-Cysteinyl-tRNA(Cys) + 5 L-Glutaminyl-tRNA(Gln) + 20 Glycyl-tRNA(Gly) + 7 L-Histidyl-tRNA(His) + 16 L-Isoleucyl-tRNA(Ile) + 16 L-Leucyl-tRNA(Leu) + 12 L-Lysine-tRNA (Lys) + 5 L-Methionyl-tRNA (Met) + 16 L-Phenylalanyl-tRNA(Phe) + 11 L-Prolyl-tRNA(Pro) + 11 L-Seryl-tRNA(Ser) + 13 L-Threonyl-tRNA(Thr) + 3 L-Tryptophanyl-tRNA(Trp) + 20 L-Valyl-tRNA(Val) + 15 L-Aspartyl-tRNA(Asp) + 21 L-Glutamyl-tRNA(Glu) → 942 H+ + 942 Phosphate + 471 ADP + 471 GDP + 7 tRNA(Tyr) + 11 tRNA(Ala) + 7 tRNA(Arg) + 14 tRNA(Asn) + 5 tRNA(Cys) + 5 tRNA(Gln) + 20 tRNA(Gly) + 7 tRNA(His) + 16 tRNA(Ile) + 16 tRNA(Leu) + 12 tRNA(Lys) + 5 tRNA(Met) + 16 tRNA(Phe) + 11 tRNA(Pro) + 11 tRNA(Ser) + 13 tRNA(Thr) + 3 tRNA(Trp) + 20 tRNA(Val) + 15 tRNA(Asp) + 21 tRNA (Glu) + PAS_chr4_0730_peptide | cytoplasm | - | - | -
r_PAS_chr4_0731_peptide_translation | 1758 H2O + 879 ATP + 879 GTP + 9 L-Tyrosyl-tRNA(Tyr) + 25 L-Alanyl-tRNA(Ala) + 20 L-Arginyl-tRNA(Arg) + 9 L-Asparaginyl-tRNA(Asn) + 4 L-Cysteinyl-tRNA(Cys) + 16 L-Glutaminyl-tRNA(Gln) + 32 Glycyl-tRNA(Gly) + 8 L-Histidyl-tRNA(His) + 33 L-Isoleucyl-tRNA(Ile) + 45 L-Leucyl-tRNA(Leu) + 44 L-Lysine-tRNA (Lys) + 12 L-Methionyl-tRNA (Met) + 9 L-Phenylalanyl-tRNA(Phe) + 26 L-Prolyl-tRNA(Pro) + 28 L-Seryl-tRNA(Ser) + 23 L-Threonyl-tRNA(Thr) + 24 L-Valyl-tRNA(Val) + 31 L-Aspartyl-tRNA(Asp) + 41 L-Glutamyl-tRNA(Glu) → 1758 H+ + 1758 Phosphate + 879 ADP + 879 GDP + 9 tRNA(Tyr) + 25 tRNA(Ala) + 20 tRNA(Arg) + 9 tRNA(Asn) + 4 tRNA(Cys) + 16 tRNA(Gln) + 32 tRNA(Gly) + 8 tRNA(His) + 33 tRNA(Ile) + 45 tRNA(Leu) + 44 tRNA(Lys) + 12 tRNA(Met) + 9 tRNA(Phe) + 26 tRNA(Pro) + 28 tRNA(Ser) + 23 tRNA(Thr) + 24 tRNA(Val) + 31 tRNA(Asp) + 41 tRNA (Glu) + PAS_chr4_0731_peptide | cytoplasm | - | - | -
r_PAS_chr4_0732_peptide_translation | 4654 H2O + 2327 ATP + 2327 GTP + 25 L-Tyrosyl-tRNA(Tyr) + 89 L-Alanyl-tRNA(Ala) + 53 L-Arginyl-tRNA(Arg) + 34 L-Asparaginyl-tRNA(Asn) + 20 L-Cysteinyl-tRNA(Cys) + 33 L-Glutaminyl-tRNA(Gln) + 76 Glycyl-tRNA(Gly) + 21 L-Histidyl-tRNA(His) + 97 L-Isoleucyl-tRNA(Ile) + 117 L-Leucyl-tRNA(Leu) + 64 L-Lysine-tRNA (Lys) + 23 L-Methionyl-tRNA (Met) + 47 L-Phenylalanyl-tRNA(Phe) + 47 L-Prolyl-tRNA(Pro) + 96 L-Seryl-tRNA(Ser) + 74 L-Threonyl-tRNA(Thr) + 17 L-Tryptophanyl-tRNA(Trp) + 100 L-Valyl-tRNA(Val) + 57 L-Aspartyl-tRNA(Asp) + 73 L-Glutamyl-tRNA(Glu) → 4654 H+ + 4654 Phosphate + 2327 ADP + 2327 GDP + 25 tRNA(Tyr) + 89 tRNA(Ala) + 53 tRNA(Arg) + 34 tRNA(Asn) + 20 tRNA(Cys) + 33 tRNA(Gln) + 76 tRNA(Gly) + 21 tRNA(His) + 97 tRNA(Ile) + 117 tRNA(Leu) + 64 tRNA(Lys) + 23 tRNA(Met) + 47 tRNA(Phe) + 47 tRNA(Pro) + 96 tRNA(Ser) + 74 tRNA(Thr) + 17 tRNA(Trp) + 100 tRNA(Val) + 57 tRNA(Asp) + 73 tRNA (Glu) + PAS_chr4_0732_peptide | cytoplasm | - | - | -
r_PAS_chr4_0733_peptide_translation | 2554 H2O + 1277 ATP + 1277 GTP + 19 L-Tyrosyl-tRNA(Tyr) + 57 L-Alanyl-tRNA(Ala) + 38 L-Arginyl-tRNA(Arg) + 20 L-Asparaginyl-tRNA(Asn) + 14 L-Cysteinyl-tRNA(Cys) + 19 L-Glutaminyl-tRNA(Gln) + 60 Glycyl-tRNA(Gly) + 29 L-Histidyl-tRNA(His) + 34 L-Isoleucyl-tRNA(Ile) + 48 L-Leucyl-tRNA(Leu) + 29 L-Lysine-tRNA (Lys) + 19 L-Methionyl-tRNA (Met) + 23 L-Phenylalanyl-tRNA(Phe) + 21 L-Prolyl-tRNA(Pro) + 39 L-Seryl-tRNA(Ser) + 43 L-Threonyl-tRNA(Thr) + 8 L-Tryptophanyl-tRNA(Trp) + 37 L-Valyl-tRNA(Val) + 41 L-Aspartyl-tRNA(Asp) + 40 L-Glutamyl-tRNA(Glu) → 2554 H+ + 2554 Phosphate + 1277 ADP + 1277 GDP + 19 tRNA(Tyr) + 57 tRNA(Ala) + 38 tRNA(Arg) + 20 tRNA(Asn) + 14 tRNA(Cys) + 19 tRNA(Gln) + 60 tRNA(Gly) + 29 tRNA(His) + 34 tRNA(Ile) + 48 tRNA(Leu) + 29 tRNA(Lys) + 19 tRNA(Met) + 23 tRNA(Phe) + 21 tRNA(Pro) + 39 tRNA(Ser) + 43 tRNA(Thr) + 8 tRNA(Trp) + 37 tRNA(Val) + 41 tRNA(Asp) + 40 tRNA (Glu) + PAS_chr4_0733_peptide | cytoplasm | - | - | -
r_PAS_chr4_0735_peptide_translation | 806 H2O + 403 ATP + 403 GTP + 5 L-Tyrosyl-tRNA(Tyr) + 7 L-Alanyl-tRNA(Ala) + 3 L-Arginyl-tRNA(Arg) + 8 L-Asparaginyl-tRNA(Asn) + 2 L-Cysteinyl-tRNA(Cys) + 3 L-Glutaminyl-tRNA(Gln) + 12 Glycyl-tRNA(Gly) + 2 L-Histidyl-tRNA(His) + 20 L-Isoleucyl-tRNA(Ile) + 15 L-Leucyl-tRNA(Leu) + 17 L-Lysine-tRNA (Lys) + 5 L-Methionyl-tRNA (Met) + 12 L-Phenylalanyl-tRNA(Phe) + 13 L-Prolyl-tRNA(Pro) + 11 L-Seryl-tRNA(Ser) + 10 L-Threonyl-tRNA(Thr) + 7 L-Tryptophanyl-tRNA(Trp) + 15 L-Valyl-tRNA(Val) + 14 L-Aspartyl-tRNA(Asp) + 20 L-Glutamyl-tRNA(Glu) → 806 H+ + 806 Phosphate + 403 ADP + 403 GDP + 5 tRNA(Tyr) + 7 tRNA(Ala) + 3 tRNA(Arg) + 8 tRNA(Asn) + 2 tRNA(Cys) + 3 tRNA(Gln) + 12 tRNA(Gly) + 2 tRNA(His) + 20 tRNA(Ile) + 15 tRNA(Leu) + 17 tRNA(Lys) + 5 tRNA(Met) + 12 tRNA(Phe) + 13 tRNA(Pro) + 11 tRNA(Ser) + 10 tRNA(Thr) + 7 tRNA(Trp) + 15 tRNA(Val) + 14 tRNA(Asp) + 20 tRNA (Glu) + PAS_chr4_0735_peptide | cytoplasm | - | - | -
r_PAS_chr4_0736_peptide_translation | 1770 H2O + 885 ATP + 885 GTP + 10 L-Tyrosyl-tRNA(Tyr) + 28 L-Alanyl-tRNA(Ala) + 32 L-Arginyl-tRNA(Arg) + 14 L-Asparaginyl-tRNA(Asn) + 7 L-Cysteinyl-tRNA(Cys) + 16 L-Glutaminyl-tRNA(Gln) + 33 Glycyl-tRNA(Gly) + L-Histidyl-tRNA(His) + 32 L-Isoleucyl-tRNA(Ile) + 31 L-Leucyl-tRNA(Leu) + 34 L-Lysine-tRNA (Lys) + 15 L-Methionyl-tRNA (Met) + 14 L-Phenylalanyl-tRNA(Phe) + 25 L-Prolyl-tRNA(Pro) + 21 L-Seryl-tRNA(Ser) + 26 L-Threonyl-tRNA(Thr) + 3 L-Tryptophanyl-tRNA(Trp) + 30 L-Valyl-tRNA(Val) + 28 L-Aspartyl-tRNA(Asp) + 42 L-Glutamyl-tRNA(Glu) → 1770 H+ + 1770 Phosphate + 885 ADP + 885 GDP + 10 tRNA(Tyr) + 28 tRNA(Ala) + 32 tRNA(Arg) + 14 tRNA(Asn) + 7 tRNA(Cys) + 16 tRNA(Gln) + 33 tRNA(Gly) + tRNA(His) + 32 tRNA(Ile) + 31 tRNA(Leu) + 34 tRNA(Lys) + 15 tRNA(Met) + 14 tRNA(Phe) + 25 tRNA(Pro) + 21 tRNA(Ser) + 26 tRNA(Thr) + 3 tRNA(Trp) + 30 tRNA(Val) + 28 tRNA(Asp) + 42 tRNA (Glu) + PAS_chr4_0736_peptide | cytoplasm | - | - | -
r_PAS_chr4_0737_peptide_translation | 1214 H2O + 607 ATP + 607 GTP + 9 L-Tyrosyl-tRNA(Tyr) + 20 L-Alanyl-tRNA(Ala) + 5 L-Arginyl-tRNA(Arg) + 16 L-Asparaginyl-tRNA(Asn) + L-Cysteinyl-tRNA(Cys) + 10 L-Glutaminyl-tRNA(Gln) + 20 Glycyl-tRNA(Gly) + 7 L-Histidyl-tRNA(His) + 16 L-Isoleucyl-tRNA(Ile) + 28 L-Leucyl-tRNA(Leu) + 33 L-Lysine-tRNA (Lys) + 4 L-Methionyl-tRNA (Met) + 19 L-Phenylalanyl-tRNA(Phe) + 21 L-Prolyl-tRNA(Pro) + 20 L-Seryl-tRNA(Ser) + 17 L-Threonyl-tRNA(Thr) + 3 L-Tryptophanyl-tRNA(Trp) + 20 L-Valyl-tRNA(Val) + 17 L-Aspartyl-tRNA(Asp) + 17 L-Glutamyl-tRNA(Glu) → 1214 H+ + 1214 Phosphate + 607 ADP + 607 GDP + 9 tRNA(Tyr) + 20 tRNA(Ala) + 5 tRNA(Arg) + 16 tRNA(Asn) + tRNA(Cys) + 10 tRNA(Gln) + 20 tRNA(Gly) + 7 tRNA(His) + 16 tRNA(Ile) + 28 tRNA(Leu) + 33 tRNA(Lys) + 4 tRNA(Met) + 19 tRNA(Phe) + 21 tRNA(Pro) + 20 tRNA(Ser) + 17 tRNA(Thr) + 3 tRNA(Trp) + 20 tRNA(Val) + 17 tRNA(Asp) + 17 tRNA (Glu) + PAS_chr4_0737_peptide | cytoplasm | - | - | -
r_PAS_chr4_0743_peptide_translation | 1666 H2O + 833 ATP + 833 GTP + 22 L-Tyrosyl-tRNA(Tyr) + 26 L-Alanyl-tRNA(Ala) + 12 L-Arginyl-tRNA(Arg) + 12 L-Asparaginyl-tRNA(Asn) + 7 L-Cysteinyl-tRNA(Cys) + 9 L-Glutaminyl-tRNA(Gln) + 24 Glycyl-tRNA(Gly) + 22 L-Histidyl-tRNA(His) + 26 L-Isoleucyl-tRNA(Ile) + 27 L-Leucyl-tRNA(Leu) + 24 L-Lysine-tRNA (Lys) + 10 L-Methionyl-tRNA (Met) + 30 L-Phenylalanyl-tRNA(Phe) + 16 L-Prolyl-tRNA(Pro) + 32 L-Seryl-tRNA(Ser) + 29 L-Threonyl-tRNA(Thr) + 15 L-Tryptophanyl-tRNA(Trp) + 37 L-Valyl-tRNA(Val) + 18 L-Aspartyl-tRNA(Asp) + 18 L-Glutamyl-tRNA(Glu) → 1666 H+ + 1666 Phosphate + 833 ADP + 833 GDP + 22 tRNA(Tyr) + 26 tRNA(Ala) + 12 tRNA(Arg) + 12 tRNA(Asn) + 7 tRNA(Cys) + 9 tRNA(Gln) + 24 tRNA(Gly) + 22 tRNA(His) + 26 tRNA(Ile) + 27 tRNA(Leu) + 24 tRNA(Lys) + 10 tRNA(Met) + 30 tRNA(Phe) + 16 tRNA(Pro) + 32 tRNA(Ser) + 29 tRNA(Thr) + 15 tRNA(Trp) + 37 tRNA(Val) + 18 tRNA(Asp) + 18 tRNA (Glu) + PAS_chr4_0743_peptide | cytoplasm | - | - | -
r_PAS_chr4_0744_peptide_translation | 786 H2O + 393 ATP + 393 GTP + 4 L-Tyrosyl-tRNA(Tyr) + 8 L-Alanyl-tRNA(Ala) + 12 L-Arginyl-tRNA(Arg) + 10 L-Asparaginyl-tRNA(Asn) + 5 L-Glutaminyl-tRNA(Gln) + 12 Glycyl-tRNA(Gly) + 4 L-Histidyl-tRNA(His) + 13 L-Isoleucyl-tRNA(Ile) + 16 L-Leucyl-tRNA(Leu) + 17 L-Lysine-tRNA (Lys) + 11 L-Methionyl-tRNA (Met) + 12 L-Phenylalanyl-tRNA(Phe) + 10 L-Prolyl-tRNA(Pro) + 13 L-Seryl-tRNA(Ser) + 13 L-Threonyl-tRNA(Thr) + 3 L-Tryptophanyl-tRNA(Trp) + 15 L-Valyl-tRNA(Val) + 11 L-Aspartyl-tRNA(Asp) + 7 L-Glutamyl-tRNA(Glu) → 786 H+ + 786 Phosphate + 393 ADP + 393 GDP + 4 tRNA(Tyr) + 8 tRNA(Ala) + 12 tRNA(Arg) + 10 tRNA(Asn) + 5 tRNA(Gln) + 12 tRNA(Gly) + 4 tRNA(His) + 13 tRNA(Ile) + 16 tRNA(Leu) + 17 tRNA(Lys) + 11 tRNA(Met) + 12 tRNA(Phe) + 10 tRNA(Pro) + 13 tRNA(Ser) + 13 tRNA(Thr) + 3 tRNA(Trp) + 15 tRNA(Val) + 11 tRNA(Asp) + 7 tRNA (Glu) + PAS_chr4_0744_peptide | cytoplasm | - | - | -
r_PAS_chr4_0777_peptide_translation | 3014 H2O + 1507 ATP + 1507 GTP + 43 L-Tyrosyl-tRNA(Tyr) + 46 L-Alanyl-tRNA(Ala) + 28 L-Arginyl-tRNA(Arg) + 33 L-Asparaginyl-tRNA(Asn) + 11 L-Cysteinyl-tRNA(Cys) + 28 L-Glutaminyl-tRNA(Gln) + 43 Glycyl-tRNA(Gly) + 23 L-Histidyl-tRNA(His) + 36 L-Isoleucyl-tRNA(Ile) + 81 L-Leucyl-tRNA(Leu) + 44 L-Lysine-tRNA (Lys) + 19 L-Methionyl-tRNA (Met) + 47 L-Phenylalanyl-tRNA(Phe) + 27 L-Prolyl-tRNA(Pro) + 65 L-Seryl-tRNA(Ser) + 42 L-Threonyl-tRNA(Thr) + 25 L-Tryptophanyl-tRNA(Trp) + 56 L-Valyl-tRNA(Val) + 31 L-Aspartyl-tRNA(Asp) + 25 L-Glutamyl-tRNA(Glu) → 3014 H+ + 3014 Phosphate + 1507 ADP + 1507 GDP + 43 tRNA(Tyr) + 46 tRNA(Ala) + 28 tRNA(Arg) + 33 tRNA(Asn) + 11 tRNA(Cys) + 28 tRNA(Gln) + 43 tRNA(Gly) + 23 tRNA(His) + 36 tRNA(Ile) + 81 tRNA(Leu) + 44 tRNA(Lys) + 19 tRNA(Met) + 47 tRNA(Phe) + 27 tRNA(Pro) + 65 tRNA(Ser) + 42 tRNA(Thr) + 25 tRNA(Trp) + 56 tRNA(Val) + 31 tRNA(Asp) + 25 tRNA (Glu) + PAS_chr4_0777_peptide | cytoplasm | - | - | -
r_PAS_chr4_0780_peptide_translation | 1114 H2O + 557 ATP + 557 GTP + 17 L-Tyrosyl-tRNA(Tyr) + 16 L-Alanyl-tRNA(Ala) + 12 L-Arginyl-tRNA(Arg) + 17 L-Asparaginyl-tRNA(Asn) + 6 L-Glutaminyl-tRNA(Gln) + 10 Glycyl-tRNA(Gly) + 7 L-Histidyl-tRNA(His) + 17 L-Isoleucyl-tRNA(Ile) + 30 L-Leucyl-tRNA(Leu) + 21 L-Lysine-tRNA (Lys) + 6 L-Methionyl-tRNA (Met) + 18 L-Phenylalanyl-tRNA(Phe) + 13 L-Prolyl-tRNA(Pro) + 23 L-Seryl-tRNA(Ser) + 14 L-Threonyl-tRNA(Thr) + 7 L-Tryptophanyl-tRNA(Trp) + 20 L-Valyl-tRNA(Val) + 13 L-Aspartyl-tRNA(Asp) + 11 L-Glutamyl-tRNA(Glu) → 1114 H+ + 1114 Phosphate + 557 ADP + 557 GDP + 17 tRNA(Tyr) + 16 tRNA(Ala) + 12 tRNA(Arg) + 17 tRNA(Asn) + 6 tRNA(Gln) + 10 tRNA(Gly) + 7 tRNA(His) + 17 tRNA(Ile) + 30 tRNA(Leu) + 21 tRNA(Lys) + 6 tRNA(Met) + 18 tRNA(Phe) + 13 tRNA(Pro) + 23 tRNA(Ser) + 14 tRNA(Thr) + 7 tRNA(Trp) + 20 tRNA(Val) + 13 tRNA(Asp) + 11 tRNA (Glu) + PAS_chr4_0780_peptide | cytoplasm | - | - | -
r_PAS_chr4_0783_peptide_translation | 2490 H2O + 1245 ATP + 1245 GTP + 21 L-Tyrosyl-tRNA(Tyr) + 57 L-Alanyl-tRNA(Ala) + 25 L-Arginyl-tRNA(Arg) + 25 L-Asparaginyl-tRNA(Asn) + 11 L-Cysteinyl-tRNA(Cys) + 19 L-Glutaminyl-tRNA(Gln) + 47 Glycyl-tRNA(Gly) + 12 L-Histidyl-tRNA(His) + 35 L-Isoleucyl-tRNA(Ile) + 55 L-Leucyl-tRNA(Leu) + 38 L-Lysine-tRNA (Lys) + 12 L-Methionyl-tRNA (Met) + 18 L-Phenylalanyl-tRNA(Phe) + 20 L-Prolyl-tRNA(Pro) + 50 L-Seryl-tRNA(Ser) + 43 L-Threonyl-tRNA(Thr) + 13 L-Tryptophanyl-tRNA(Trp) + 40 L-Valyl-tRNA(Val) + 42 L-Aspartyl-tRNA(Asp) + 39 L-Glutamyl-tRNA(Glu) → 2490 H+ + 2490 Phosphate + 1245 ADP + 1245 GDP + 21 tRNA(Tyr) + 57 tRNA(Ala) + 25 tRNA(Arg) + 25 tRNA(Asn) + 11 tRNA(Cys) + 19 tRNA(Gln) + 47 tRNA(Gly) + 12 tRNA(His) + 35 tRNA(Ile) + 55 tRNA(Leu) + 38 tRNA(Lys) + 12 tRNA(Met) + 18 tRNA(Phe) + 20 tRNA(Pro) + 50 tRNA(Ser) + 43 tRNA(Thr) + 13 tRNA(Trp) + 40 tRNA(Val) + 42 tRNA(Asp) + 39 tRNA (Glu) + PAS_chr4_0783_peptide | cytoplasm | - | - | -
r_PAS_chr4_0784_peptide_translation | 1310 H2O + 655 ATP + 655 GTP + 17 L-Tyrosyl-tRNA(Tyr) + 30 L-Alanyl-tRNA(Ala) + 8 L-Arginyl-tRNA(Arg) + 11 L-Asparaginyl-tRNA(Asn) + 3 L-Cysteinyl-tRNA(Cys) + 11 L-Glutaminyl-tRNA(Gln) + 38 Glycyl-tRNA(Gly) + 6 L-Histidyl-tRNA(His) + 20 L-Isoleucyl-tRNA(Ile) + 23 L-Leucyl-tRNA(Leu) + 11 L-Lysine-tRNA (Lys) + 6 L-Methionyl-tRNA (Met) + 31 L-Phenylalanyl-tRNA(Phe) + 17 L-Prolyl-tRNA(Pro) + 25 L-Seryl-tRNA(Ser) + 21 L-Threonyl-tRNA(Thr) + 5 L-Tryptophanyl-tRNA(Trp) + 23 L-Valyl-tRNA(Val) + 7 L-Aspartyl-tRNA(Asp) + 14 L-Glutamyl-tRNA(Glu) → 1310 H+ + 1310 Phosphate + 655 ADP + 655 GDP + 17 tRNA(Tyr) + 30 tRNA(Ala) + 8 tRNA(Arg) + 11 tRNA(Asn) + 3 tRNA(Cys) + 11 tRNA(Gln) + 38 tRNA(Gly) + 6 tRNA(His) + 20 tRNA(Ile) + 23 tRNA(Leu) + 11 tRNA(Lys) + 6 tRNA(Met) + 31 tRNA(Phe) + 17 tRNA(Pro) + 25 tRNA(Ser) + 21 tRNA(Thr) + 5 tRNA(Trp) + 23 tRNA(Val) + 7 tRNA(Asp) + 14 tRNA (Glu) + PAS_chr4_0784_peptide | cytoplasm | - | - | -
r_PAS_chr4_0785_peptide_translation | 1490 H2O + 745 ATP + 745 GTP + 19 L-Tyrosyl-tRNA(Tyr) + 30 L-Alanyl-tRNA(Ala) + 21 L-Arginyl-tRNA(Arg) + 16 L-Asparaginyl-tRNA(Asn) + 7 L-Cysteinyl-tRNA(Cys) + 12 L-Glutaminyl-tRNA(Gln) + 35 Glycyl-tRNA(Gly) + 11 L-Histidyl-tRNA(His) + 25 L-Isoleucyl-tRNA(Ile) + 20 L-Leucyl-tRNA(Leu) + 21 L-Lysine-tRNA (Lys) + 11 L-Methionyl-tRNA (Met) + 10 L-Phenylalanyl-tRNA(Phe) + 19 L-Prolyl-tRNA(Pro) + 27 L-Seryl-tRNA(Ser) + 14 L-Threonyl-tRNA(Thr) + 8 L-Tryptophanyl-tRNA(Trp) + 19 L-Valyl-tRNA(Val) + 23 L-Aspartyl-tRNA(Asp) + 24 L-Glutamyl-tRNA(Glu) → 1490 H+ + 1490 Phosphate + 745 ADP + 745 GDP + 19 tRNA(Tyr) + 30 tRNA(Ala) + 21 tRNA(Arg) + 16 tRNA(Asn) + 7 tRNA(Cys) + 12 tRNA(Gln) + 35 tRNA(Gly) + 11 tRNA(His) + 25 tRNA(Ile) + 20 tRNA(Leu) + 21 tRNA(Lys) + 11 tRNA(Met) + 10 tRNA(Phe) + 19 tRNA(Pro) + 27 tRNA(Ser) + 14 tRNA(Thr) + 8 tRNA(Trp) + 19 tRNA(Val) + 23 tRNA(Asp) + 24 tRNA (Glu) + PAS_chr4_0785_peptide | cytoplasm | - | - | -
r_PAS_chr4_0786_peptide_translation | 622 H2O + 311 ATP + 311 GTP + L-Tyrosyl-tRNA(Tyr) + 13 L-Alanyl-tRNA(Ala) + 5 L-Arginyl-tRNA(Arg) + 8 L-Asparaginyl-tRNA(Asn) + 2 L-Cysteinyl-tRNA(Cys) + 3 L-Glutaminyl-tRNA(Gln) + 25 Glycyl-tRNA(Gly) + 7 L-Histidyl-tRNA(His) + 8 L-Isoleucyl-tRNA(Ile) + 7 L-Leucyl-tRNA(Leu) + 8 L-Lysine-tRNA (Lys) + 2 L-Methionyl-tRNA (Met) + 5 L-Phenylalanyl-tRNA(Phe) + 6 L-Prolyl-tRNA(Pro) + 9 L-Seryl-tRNA(Ser) + 15 L-Threonyl-tRNA(Thr) + 14 L-Valyl-tRNA(Val) + 11 L-Aspartyl-tRNA(Asp) + 6 L-Glutamyl-tRNA(Glu) → 622 H+ + 622 Phosphate + 311 ADP + 311 GDP + tRNA(Tyr) + 13 tRNA(Ala) + 5 tRNA(Arg) + 8 tRNA(Asn) + 2 tRNA(Cys) + 3 tRNA(Gln) + 25 tRNA(Gly) + 7 tRNA(His) + 8 tRNA(Ile) + 7 tRNA(Leu) + 8 tRNA(Lys) + 2 tRNA(Met) + 5 tRNA(Phe) + 6 tRNA(Pro) + 9 tRNA(Ser) + 15 tRNA(Thr) + 14 tRNA(Val) + 11 tRNA(Asp) + 6 tRNA (Glu) + PAS_chr4_0786_peptide | cytoplasm | - | - | -
r_PAS_chr4_0788_peptide_translation | 1026 H2O + 513 ATP + 513 GTP + 10 L-Tyrosyl-tRNA(Tyr) + 13 L-Alanyl-tRNA(Ala) + 7 L-Arginyl-tRNA(Arg) + 25 L-Asparaginyl-tRNA(Asn) + 4 L-Cysteinyl-tRNA(Cys) + 16 L-Glutaminyl-tRNA(Gln) + 13 Glycyl-tRNA(Gly) + 6 L-Histidyl-tRNA(His) + 13 L-Isoleucyl-tRNA(Ile) + 25 L-Leucyl-tRNA(Leu) + 13 L-Lysine-tRNA (Lys) + 3 L-Methionyl-tRNA (Met) + 17 L-Phenylalanyl-tRNA(Phe) + 7 L-Prolyl-tRNA(Pro) + 19 L-Seryl-tRNA(Ser) + 16 L-Threonyl-tRNA(Thr) + 6 L-Tryptophanyl-tRNA(Trp) + 15 L-Valyl-tRNA(Val) + 14 L-Aspartyl-tRNA(Asp) + 14 L-Glutamyl-tRNA(Glu) → 1026 H+ + 1026 Phosphate + 513 ADP + 513 GDP + 10 tRNA(Tyr) + 13 tRNA(Ala) + 7 tRNA(Arg) + 25 tRNA(Asn) + 4 tRNA(Cys) + 16 tRNA(Gln) + 13 tRNA(Gly) + 6 tRNA(His) + 13 tRNA(Ile) + 25 tRNA(Leu) + 13 tRNA(Lys) + 3 tRNA(Met) + 17 tRNA(Phe) + 7 tRNA(Pro) + 19 tRNA(Ser) + 16 tRNA(Thr) + 6 tRNA(Trp) + 15 tRNA(Val) + 14 tRNA(Asp) + 14 tRNA (Glu) + PAS_chr4_0788_peptide | cytoplasm | - | - | -
r_PAS_chr4_0790_peptide_translation | 4342 H2O + 2171 ATP + 2171 GTP + 49 L-Tyrosyl-tRNA(Tyr) + 38 L-Alanyl-tRNA(Ala) + 48 L-Arginyl-tRNA(Arg) + 61 L-Asparaginyl-tRNA(Asn) + 12 L-Cysteinyl-tRNA(Cys) + 35 L-Glutaminyl-tRNA(Gln) + 67 Glycyl-tRNA(Gly) + 28 L-Histidyl-tRNA(His) + 70 L-Isoleucyl-tRNA(Ile) + 92 L-Leucyl-tRNA(Leu) + 85 L-Lysine-tRNA (Lys) + 17 L-Methionyl-tRNA (Met) + 59 L-Phenylalanyl-tRNA(Phe) + 51 L-Prolyl-tRNA(Pro) + 72 L-Seryl-tRNA(Ser) + 61 L-Threonyl-tRNA(Thr) + 21 L-Tryptophanyl-tRNA(Trp) + 68 L-Valyl-tRNA(Val) + 84 L-Aspartyl-tRNA(Asp) + 67 L-Glutamyl-tRNA(Glu) → 4342 H+ + 4342 Phosphate + 2171 ADP + 2171 GDP + 49 tRNA(Tyr) + 38 tRNA(Ala) + 48 tRNA(Arg) + 61 tRNA(Asn) + 12 tRNA(Cys) + 35 tRNA(Gln) + 67 tRNA(Gly) + 28 tRNA(His) + 70 tRNA(Ile) + 92 tRNA(Leu) + 85 tRNA(Lys) + 17 tRNA(Met) + 59 tRNA(Phe) + 51 tRNA(Pro) + 72 tRNA(Ser) + 61 tRNA(Thr) + 21 tRNA(Trp) + 68 tRNA(Val) + 84 tRNA(Asp) + 67 tRNA (Glu) + PAS_chr4_0790_peptide | cytoplasm | - | - | -
r_PAS_chr4_0795_peptide_translation | 2774 H2O + 1387 ATP + 1387 GTP + 19 L-Tyrosyl-tRNA(Tyr) + 58 L-Alanyl-tRNA(Ala) + 25 L-Arginyl-tRNA(Arg) + 41 L-Asparaginyl-tRNA(Asn) + 6 L-Cysteinyl-tRNA(Cys) + 16 L-Glutaminyl-tRNA(Gln) + 64 Glycyl-tRNA(Gly) + 9 L-Histidyl-tRNA(His) + 49 L-Isoleucyl-tRNA(Ile) + 55 L-Leucyl-tRNA(Leu) + 51 L-Lysine-tRNA (Lys) + 15 L-Methionyl-tRNA (Met) + 20 L-Phenylalanyl-tRNA(Phe) + 28 L-Prolyl-tRNA(Pro) + 52 L-Seryl-tRNA(Ser) + 39 L-Threonyl-tRNA(Thr) + 10 L-Tryptophanyl-tRNA(Trp) + 50 L-Valyl-tRNA(Val) + 36 L-Aspartyl-tRNA(Asp) + 50 L-Glutamyl-tRNA(Glu) → 2774 H+ + 2774 Phosphate + 1387 ADP + 1387 GDP + 19 tRNA(Tyr) + 58 tRNA(Ala) + 25 tRNA(Arg) + 41 tRNA(Asn) + 6 tRNA(Cys) + 16 tRNA(Gln) + 64 tRNA(Gly) + 9 tRNA(His) + 49 tRNA(Ile) + 55 tRNA(Leu) + 51 tRNA(Lys) + 15 tRNA(Met) + 20 tRNA(Phe) + 28 tRNA(Pro) + 52 tRNA(Ser) + 39 tRNA(Thr) + 10 tRNA(Trp) + 50 tRNA(Val) + 36 tRNA(Asp) + 50 tRNA (Glu) + PAS_chr4_0795_peptide | cytoplasm | - | - | -
r_PAS_chr4_0806_peptide_translation | 2738 H2O + 1369 ATP + 1369 GTP + 29 L-Tyrosyl-tRNA(Tyr) + 34 L-Alanyl-tRNA(Ala) + 25 L-Arginyl-tRNA(Arg) + 39 L-Asparaginyl-tRNA(Asn) + 6 L-Cysteinyl-tRNA(Cys) + 24 L-Glutaminyl-tRNA(Gln) + 39 Glycyl-tRNA(Gly) + 19 L-Histidyl-tRNA(His) + 36 L-Isoleucyl-tRNA(Ile) + 62 L-Leucyl-tRNA(Leu) + 40 L-Lysine-tRNA (Lys) + 11 L-Methionyl-tRNA (Met) + 41 L-Phenylalanyl-tRNA(Phe) + 31 L-Prolyl-tRNA(Pro) + 55 L-Seryl-tRNA(Ser) + 49 L-Threonyl-tRNA(Thr) + 7 L-Tryptophanyl-tRNA(Trp) + 42 L-Valyl-tRNA(Val) + 42 L-Aspartyl-tRNA(Asp) + 53 L-Glutamyl-tRNA(Glu) → 2738 H+ + 2738 Phosphate + 1369 ADP + 1369 GDP + 29 tRNA(Tyr) + 34 tRNA(Ala) + 25 tRNA(Arg) + 39 tRNA(Asn) + 6 tRNA(Cys) + 24 tRNA(Gln) + 39 tRNA(Gly) + 19 tRNA(His) + 36 tRNA(Ile) + 62 tRNA(Leu) + 40 tRNA(Lys) + 11 tRNA(Met) + 41 tRNA(Phe) + 31 tRNA(Pro) + 55 tRNA(Ser) + 49 tRNA(Thr) + 7 tRNA(Trp) + 42 tRNA(Val) + 42 tRNA(Asp) + 53 tRNA (Glu) + PAS_chr4_0806_peptide | cytoplasm | - | - | -
r_PAS_chr4_0815_peptide_translation | 1374 H2O + 687 ATP + 687 GTP + 8 L-Tyrosyl-tRNA(Tyr) + 36 L-Alanyl-tRNA(Ala) + 6 L-Arginyl-tRNA(Arg) + 18 L-Asparaginyl-tRNA(Asn) + 2 L-Cysteinyl-tRNA(Cys) + 7 L-Glutaminyl-tRNA(Gln) + 27 Glycyl-tRNA(Gly) + 4 L-Histidyl-tRNA(His) + 23 L-Isoleucyl-tRNA(Ile) + 33 L-Leucyl-tRNA(Leu) + 28 L-Lysine-tRNA (Lys) + 5 L-Methionyl-tRNA (Met) + 15 L-Phenylalanyl-tRNA(Phe) + 15 L-Prolyl-tRNA(Pro) + 23 L-Seryl-tRNA(Ser) + 19 L-Threonyl-tRNA(Thr) + L-Tryptophanyl-tRNA(Trp) + 32 L-Valyl-tRNA(Val) + 22 L-Aspartyl-tRNA(Asp) + 19 L-Glutamyl-tRNA(Glu) → 1374 H+ + 1374 Phosphate + 687 ADP + 687 GDP + 8 tRNA(Tyr) + 36 tRNA(Ala) + 6 tRNA(Arg) + 18 tRNA(Asn) + 2 tRNA(Cys) + 7 tRNA(Gln) + 27 tRNA(Gly) + 4 tRNA(His) + 23 tRNA(Ile) + 33 tRNA(Leu) + 28 tRNA(Lys) + 5 tRNA(Met) + 15 tRNA(Phe) + 15 tRNA(Pro) + 23 tRNA(Ser) + 19 tRNA(Thr) + tRNA(Trp) + 32 tRNA(Val) + 22 tRNA(Asp) + 19 tRNA (Glu) + PAS_chr4_0815_peptide | cytoplasm | - | - | -
r_PAS_chr4_0816_peptide_translation | 3130 H2O + 1565 ATP + 1565 GTP + 42 L-Tyrosyl-tRNA(Tyr) + 47 L-Alanyl-tRNA(Ala) + 54 L-Arginyl-tRNA(Arg) + 36 L-Asparaginyl-tRNA(Asn) + 10 L-Cysteinyl-tRNA(Cys) + 26 L-Glutaminyl-tRNA(Gln) + 60 Glycyl-tRNA(Gly) + 22 L-Histidyl-tRNA(His) + 38 L-Isoleucyl-tRNA(Ile) + 67 L-Leucyl-tRNA(Leu) + 37 L-Lysine-tRNA (Lys) + 16 L-Methionyl-tRNA (Met) + 31 L-Phenylalanyl-tRNA(Phe) + 34 L-Prolyl-tRNA(Pro) + 44 L-Seryl-tRNA(Ser) + 48 L-Threonyl-tRNA(Thr) + 13 L-Tryptophanyl-tRNA(Trp) + 49 L-Valyl-tRNA(Val) + 48 L-Aspartyl-tRNA(Asp) + 60 L-Glutamyl-tRNA(Glu) → 3130 H+ + 3130 Phosphate + 1565 ADP + 1565 GDP + 42 tRNA(Tyr) + 47 tRNA(Ala) + 54 tRNA(Arg) + 36 tRNA(Asn) + 10 tRNA(Cys) + 26 tRNA(Gln) + 60 tRNA(Gly) + 22 tRNA(His) + 38 tRNA(Ile) + 67 tRNA(Leu) + 37 tRNA(Lys) + 16 tRNA(Met) + 31 tRNA(Phe) + 34 tRNA(Pro) + 44 tRNA(Ser) + 48 tRNA(Thr) + 13 tRNA(Trp) + 49 tRNA(Val) + 48 tRNA(Asp) + 60 tRNA (Glu) + PAS_chr4_0816_peptide | cytoplasm | - | - | -
r_PAS_chr4_0818_peptide_translation | 1126 H2O + 563 ATP + 563 GTP + 9 L-Tyrosyl-tRNA(Tyr) + 10 L-Alanyl-tRNA(Ala) + 17 L-Arginyl-tRNA(Arg) + 14 L-Asparaginyl-tRNA(Asn) + 9 L-Cysteinyl-tRNA(Cys) + 10 L-Glutaminyl-tRNA(Gln) + 18 Glycyl-tRNA(Gly) + 5 L-Histidyl-tRNA(His) + 21 L-Isoleucyl-tRNA(Ile) + 26 L-Leucyl-tRNA(Leu) + 21 L-Lysine-tRNA (Lys) + 10 L-Methionyl-tRNA (Met) + 12 L-Phenylalanyl-tRNA(Phe) + 9 L-Prolyl-tRNA(Pro) + 16 L-Seryl-tRNA(Ser) + 19 L-Threonyl-tRNA(Thr) + 5 L-Tryptophanyl-tRNA(Trp) + 14 L-Valyl-tRNA(Val) + 13 L-Aspartyl-tRNA(Asp) + 23 L-Glutamyl-tRNA(Glu) → 1126 H+ + 1126 Phosphate + 563 ADP + 563 GDP + 9 tRNA(Tyr) + 10 tRNA(Ala) + 17 tRNA(Arg) + 14 tRNA(Asn) + 9 tRNA(Cys) + 10 tRNA(Gln) + 18 tRNA(Gly) + 5 tRNA(His) + 21 tRNA(Ile) + 26 tRNA(Leu) + 21 tRNA(Lys) + 10 tRNA(Met) + 12 tRNA(Phe) + 9 tRNA(Pro) + 16 tRNA(Ser) + 19 tRNA(Thr) + 5 tRNA(Trp) + 14 tRNA(Val) + 13 tRNA(Asp) + 23 tRNA (Glu) + PAS_chr4_0818_peptide | cytoplasm | - | - | -
r_PAS_chr4_0819_peptide_translation | 1962 H2O + 981 ATP + 981 GTP + 13 L-Tyrosyl-tRNA(Tyr) + 39 L-Alanyl-tRNA(Ala) + 31 L-Arginyl-tRNA(Arg) + 25 L-Asparaginyl-tRNA(Asn) + 4 L-Cysteinyl-tRNA(Cys) + 16 L-Glutaminyl-tRNA(Gln) + 26 Glycyl-tRNA(Gly) + 7 L-Histidyl-tRNA(His) + 34 L-Isoleucyl-tRNA(Ile) + 52 L-Leucyl-tRNA(Leu) + 26 L-Lysine-tRNA (Lys) + 13 L-Methionyl-tRNA (Met) + 16 L-Phenylalanyl-tRNA(Phe) + 26 L-Prolyl-tRNA(Pro) + 41 L-Seryl-tRNA(Ser) + 28 L-Threonyl-tRNA(Thr) + 3 L-Tryptophanyl-tRNA(Trp) + 34 L-Valyl-tRNA(Val) + 24 L-Aspartyl-tRNA(Asp) + 32 L-Glutamyl-tRNA(Glu) → 1962 H+ + 1962 Phosphate + 981 ADP + 981 GDP + 13 tRNA(Tyr) + 39 tRNA(Ala) + 31 tRNA(Arg) + 25 tRNA(Asn) + 4 tRNA(Cys) + 16 tRNA(Gln) + 26 tRNA(Gly) + 7 tRNA(His) + 34 tRNA(Ile) + 52 tRNA(Leu) + 26 tRNA(Lys) + 13 tRNA(Met) + 16 tRNA(Phe) + 26 tRNA(Pro) + 41 tRNA(Ser) + 28 tRNA(Thr) + 3 tRNA(Trp) + 34 tRNA(Val) + 24 tRNA(Asp) + 32 tRNA (Glu) + PAS_chr4_0819_peptide | cytoplasm | - | - | -